Reactions with no subsystem in Gardnerella vaginalis
Subsystem of 2702.511 (emmamglass/bacterialvaginosis_interactions), a genome-scale metabolic model of Gardnerella vaginalis. It holds 89 reactions and 37 genes.
Gene identifiers with a prefix, such as lpar:FAM21731_01288, appear to be sequence matches in KEGG and can belong to other species.

1. N-Acetylmuramoyl-Ala amidohydrolase, EC 3.5.1.28
   N-Acetylmuramoyl-Ala + H2O <=> N-Acetyl-D-muramoate + L-Alanine  (cytosol)
   Genes: lpar:FAM21731_01288 or aur:HMPREF9243_1865 or cth:Cthe_0605 or aft:BBF96_05200

2. aminopeptidase (ala-leu)
   L-ala-L-leu + H2O <=> L-Alanine + L-Leucine  (cytosol)

3. aminopeptidase (ala-his)
   L-ala-L-his + H2O <=> L-Histidine + L-Alanine  (cytosol)

4. aminopeptidase (met-ala)
   L-met-L-ala + H2O <=> L-Alanine + L-Methionine  (cytosol)

5. aminopeptidase (ala-gln)
   L-ala-L-gln + H2O <=> L-Alanine + L-Glutamine  (cytosol)

6. Protein biosynthesis
   0.5 L-Alanine + 0.25 L-Arginine + 0.5 L-Asparagine + 0.5 L-Aspartate + 0.05 L-Cysteine + 0.25 L-Glutamine + 0.5 L-Glutamate + 0.5 Glycine + 0.05 L-Histidine + 0.5 L-Isoleucine + 0.5 L-Leucine + 0.5 L-Lysine + 0.25 L-Methionine + 0.5 L-Phenylalanine + 0.25 L-Proline + 0.5 L-Serine + 0.5 L-Threonine + 0.05 L-Tryptophan + 0.25 L-Tyrosine + 0.5 L-Valine + H2O + 20 ATP => Protein biosynthesis + 20 ADP + 20 Phosphate  (cytosol)

7. Biomass Reaction
   0.4 Protein biosynthesis + 0.15 RNA transcription + 0.05 DNA replication + 0.05 Lipid + 0.2 Cell Wall polymer + 0.2 Cofactor Pool + 20 H2O + 20 ATP => Biomass + 20 ADP + 20 Phosphate  (cytosol)

8. para-aminobenzoate synthetase component II
   L-Glutamine + Chorismate => ABEE + Pyruvate + L-Glutamate + H+  (cytosol)

9. (S)-2-Acetolactate pyruvate-lyase (carboxylating), EC 2.2.1.6
   2-Hydroxyethyl-ThPP + Pyruvate <=> (2S)-2-hydroxy-2-methyl-3-oxobutanoate + TPP  (cytosol)
   Genes: gvg:HMPREF0421_20896

10. (S)-2-Aceto-2-hydroxybutanoate pyruvate-lyase (carboxylating), EC 2.2.1.6
   2-Oxobutyrate + 2-Hydroxyethyl-ThPP <=> 2-Aceto-2-hydroxybutanoate + TPP  (cytosol)
   Genes: gvg:HMPREF0421_20896

11. 2-Acetolactate pyruvate-lyase (carboxylating), EC 2.2.1.6
   Pyruvate + 2-Hydroxyethyl-ThPP <=> TPP + ALCTT  (cytosol)
   Genes: gvg:HMPREF0421_20896

12. Pyruvate Oxidase (2)
   H2O + 1.5 O2 + Phosphate + Pyruvate + H+ <=> CO2 + 2 H2O2 + Acetylphosphate  (cytosol)

13. Cofactor Pool
   0.005 Mn2+ + 0.005 Fe2+ + 0.005 BIOT + 0.005 PAN + 0.005 Pyridoxol + 0.005 Folate + 0.005 Nicotinamide + 0.005 ABEE + 0.005 Riboflavin + 0.005 Thiamin + 0.005 Co2+ + 0.005 Mg + 0.005 Na+ + 0.005 Ca2+ + 0.005 K+ + 0.005 Cl- + 0.005 Acetyl-CoA + 0.0005 CoA + 0.0005 FAD + 0.005 NAD + 0.005 NADH + 0.005 NADP + 0.005 NADPH + 0.005 ATP + 0.005 ADP + 0.5 Phosphate + 0.005 PPi + 0.005 GTP + 0.005 GDP => Cofactor Pool  (cytosol)

14. Os03g0599800 protein, EC 5.4.99.30
   UDP-L-arabinofuranose <=> UDP-L-arabinose  (cytosol)
   Genes: gva:HMPREF0424_1179 or lacy:A4V08_23345

15. Pled, EC 2.7.7.65
   2 GTP <=> cdiGMP + 2 PPi + 2 H+  (cytosol)
   Genes: dto:TOL2_C38020 or bmx:BMS_2753 or bsed:DN745_08300 or mbu:Mbur_1899 or gba:J421_2715 or pcay:FRD00_28285

16. ATP:N-acetyl-D-glucosamine 1-phosphotransferase, EC 2.7.1.162
   N-Acetyl-beta-D-glucosamine + ATP <=> 2-acetamido-2-deoxy-1-O-phosphonato-alpha-D-glucopyranose + ADP + H+  (cytosol)
   Genes: cgrn:4412665_01849 or mro:MROS_1678

17. Se-Adenosylselenohomocysteine hydrolase, EC 3.3.1.1
   Se-Adenosylselenohomocysteine + H2O <=> Selenohomocysteine + Adenosine  (cytosol)
   Genes: gvg:HMPREF0421_20382

18. Alpha-Amylase, Amy3, Putative / 1,4-Alpha-D-Glucan Glucanohydrolase, Putative, EC 3.2.1.1
   Starch <=> Dextrin  (cytosol)
   Genes: gvh:HMPREF9231_1307 or gvg:HMPREF0421_20579

19. precorrin-6Y C5,15-methyltransferase (decarboxylating), EC 2.1.1.132
   2 S-Adenosyl-L-methionine + Cobalt-precorrin 6B <=> Cobalt-precorrin 8 + CO2 + 2 S-Adenosyl-homocysteine + H+  (cytosol)
   Genes: kin:AB182_08190

20. O3-Acetyl-L-serine acetate-lyase (adding hydrogen sulfide), EC 2.5.1.47, 2.5.1.49
   H2S2O3 + O-Acetyl-L-serine + trdrd <=> Sulfite + Acetate + H+ + L-Cysteine + trdox  (cytosol)
   Genes: gvg:HMPREF0421_21031 or pfla:Pflav_073950

21. Citrate Oxaloacetate-Lyase (Forming Acetate From The Pro-S Carboxymethyl Group Of Citrate), EC 4.1.3.6
   Citrate <=> Acetate + Oxaloacetate  (cytosol)

22. Hydrogen Sulfide Nadp Oxidoreductase
   3 H2O + NADP + H2S <=> NADPH + 5 H+ + Sulfite  (cytosol)

23. biotin synthase (ala-L producing)
   L-Cysteine + Dethiobiotin => L-Alanine + 2 H+ + BIOT  (cytosol)

24. tRNA-guanine:queuine tRNA-ribosyltransferase, EC 2.4.2.29
   Base Q + tRNA guanine <=> tRNA queuine + Guanine  (cytosol)
   Genes: gvh:HMPREF9231_0066

25. ATP:adenylylsulfate 3'-phosphotransferase, EC 2.7.1.25
   Adenylylselenate + ATP <=> 3'-Phosphoadenylylselenate + ADP + H+  (cytosol)
   Genes: pcay:FRD00_13355 or rpe:RPE_1761 or azt:TSH58p_03810

26. dTDPglucose 4-epimerase, EC 5.1.3.2
   dTDPglucose <=> dTDP-galactose  (cytosol)
   Genes: gva:HMPREF0424_1119

27. CTP:tRNA cytidylyltransferase, EC 2.7.7.72
   tRNA with a 3' cytidine + CTP <=> tRNA with a 3' CC + PPi + H+  (cytosol)
   Genes: scd:Spica_1403

28. ATP:tRNA adenylyltransferase, EC 2.7.7.72
   tRNA with a 3' CC + ATP <=> tRNA with a 3' CCA end + PPi + H+  (cytosol)
   Genes: scd:Spica_1403

29. Atp:L-Selenomethione S-Adenosyltransferase, EC 2.5.1.6
   H2O + ATP + Selenomethionine <=> Se-Adenosylselenomethionine + Phosphate + PPi + H+  (cytosol)
   Genes: gvh:HMPREF9231_0802

30. Fructokinase, EC 2.7.1.1, 2.7.1.4
   ATP + D-Fructose <=> ADP + H+ + D-fructose-6-phosphate  (cytosol)
   Genes: gvh:HMPREF9231_0350

31. biotin carboxylase, EC 6.3.4.14
   ATP + H2CO3 + Holo-[carboxylase] <=> Carboxybiotin-carboxyl-carrier protein + ADP + Phosphate + H+  (cytosol)
   Genes: gvg:HMPREF0421_21230

32. R05617_c
   14 Farnesylfarnesylgeraniol + 37 1-4-Dihydroxy-2-naphthoate <=> 27 CO2 + 14 PPi + 135 H+ + 47 2dmmq7  (cytosol)
   Genes: gvh:HMPREF9231_0993

33. Cyanoglycoside glucohydrolase, EC 3.2.1.21
   Cyanoglycoside + H2O <=> Cyanohydrin + D-Glucose  (cytosol)
   Genes: noa:BKM31_32915

34. Monocarboxylic acid amide amidohydrolase, EC 3.5.1.4
   Monocarboxylic acid amide + H2O <=> Carboxylic acid + NH3  (cytosol)
   Genes: lagg:B0E33_10030

35. myristoyl-UDP-glucosyltransferase (monoglucosyl)
   1,2-Diacyl-sn-glycerol ditetradecanoyl + UDP-glucose <=> Monoglucosyl-1,2 dimyristoylglycerol + UDP  (cytosol)

36. myristoyl-UDP-glucosyltransferase (diglucosyl)
   UDP-glucose + Monoglucosyl-1,2 dimyristoylglycerol <=> Diglucosyl-1,2 dimyristoylglycerol + UDP  (cytosol)

37. Lipid composition
   0.005 Phosphatidylglycerophosphate ditetradecanoyl + 0.005 Phosphatidylglycerophosphate dihexadecanoyl + 0.005 Phosphatidylglycerol dioctadecanoyl + 0.005 Diglucosyl-1,2 dipalmitoylglycerol + 0.005 Diglucosyl-1,2 dimyristoylglycerol + 0.005 Monoglucosyl-1,2 dipalmitoylglycerol + 0.005 Monoglucosyl-1,2 dimyristoylglycerol => Lipid  (cytosol)

38. rxn41598_c, EC 1.18.6.2
   12 Reduced-ferredoxins + 40 H2O + 40 ATP + N2 <=> 12 Oxidized-ferredoxins + 40 ADP + 40 Phosphate + 2 NH3 + 26 H+ + 3 H2  (cytosol)

39. Threonine dehydrogenase
   Acetyl-CoA + Glycine + H2 => CoA + L-Threonine  (cytosol)

40. Teichoic acid biosynthesis
   N-Acetyl-beta-D-mannosaminyl-1,4-N-acetyl-D- glucosaminyldiphosphoundecaprenol + CDPglycerol => Teichoic acid + CMP  (cytosol)

41. Gram positive cell wall biosynthesis
   0.05 Teichoic acid + 1.5 generic peptidoglycan (mass) => Cell Wall polymer  (cytosol)

42. (E)-Octaprenyl-Diphosphate:Isopentenyl-Diphosphate Octaprenyltranstransferase, EC 2.5.1.-, 2.5.1.84, 2.5.1.85
   Isopentenyldiphosphate + Farnesylfarnesylgeraniol => Solanesyl diphosphate + PPi + H+  (cytosol)

43. OPPSYN-RXN, EC 2.5.1.-
   Isopentenyldiphosphate + Solanesyl diphosphate => (2E,6E,10E,14E,18E,22E,26E,30E,34E)-3,7,11,15,19,23,27,31,35,39-decamethyltetraconta-2,6,10,14,18,22,26,30,34,38-decaen-1-yl diphosphate + PPi + H+  (cytosol)

44. undecaprenyl-diphosphate synthase
   Isopentenyldiphosphate + (2E,6E,10E,14E,18E,22E,26E,30E,34E)-3,7,11,15,19,23,27,31,35,39-decamethyltetraconta-2,6,10,14,18,22,26,30,34,38-decaen-1-yl diphosphate => PPi + H+ + Bactoprenyl diphosphate  (cytosol)

45. undecaprenyl-diphosphate synthase
   (E,E,E,E,E,E,E,Z,Z) Decaprenyl diphosphate + Isopentenyldiphosphate <=> PPi + H+ + Bactoprenyl diphosphate  (cytosol)

46. palmitoyl-UDP-glucosyltransferase (monoglucosyl)
   1,2-Diacyl-sn-glycerol dihexadecanoyl + UDP-glucose <=> Monoglucosyl-1,2 dipalmitoylglycerol + UDP  (cytosol)

47. palmitoyl-UDP-glucosyltransferase (diglucosyl)
   UDP-glucose + Monoglucosyl-1,2 dipalmitoylglycerol <=> Diglucosyl-1,2 dipalmitoylglycerol + UDP  (cytosol)

48. Glycerol-3-Phosphate: Acyl-Coa Acyltransferase (16:0), EC 2.3.1.15
   H+ + Glycerol-3-phosphate + Palmitoyl-CoA <=> 1-hexadecanoyl-sn-glycerol 3-phosphate + CoA  (cytosol)

49. palmitoyl-1-acylglycerol-3-phosphate O-acyltransferase, EC 2.3.1.51
   Palmitoyl-CoA + 1-hexadecanoyl-sn-glycerol 3-phosphate <=> CoA + 1,2-dihexadecanoyl-sn-glycerol 3-phosphate  (cytosol)

50. CDP-Diacylglycerol pyrophostatase (n-C16:0), EC 3.6.1.26
   CDP-1,2-dihexadecanoylglycerol + H2O <=> 1,2-dihexadecanoyl-sn-glycerol 3-phosphate + CMP + H+  (cytosol)

51. diacylglycerol kinase (n-C16:0), EC 2.7.1.107
   ATP + 1,2-Diacyl-sn-glycerol dihexadecanoyl <=> ADP + 1,2-dihexadecanoyl-sn-glycerol 3-phosphate  (cytosol)

52. Phosphatidylglycerol synthase (n-C16:0), EC 2.7.8.5
   CDP-1,2-dihexadecanoylglycerol + Glycerol-3-phosphate <=> Phosphatidylglycerophosphate dihexadecanoyl + CMP  (cytosol)

53. 5',5'''-P-1,P-4-tetraphosphate phosphorylase
   ADP + GTP + H+ <=> H2O + Phosphate + AppppA  (cytosol)

54. UTP:Sedoheptulose 7-phosphate 1-phosphotransferase, EC 2.7.1.11
   UTP + Sedoheptulose7-phosphate <=> UDP + H+ + Sedoheptulose 1,7-bisphosphate  (cytosol)

55. CTP:Sedoheptulose 7-phosphate 1-phosphotransferase, EC 2.7.1.11
   CTP + Sedoheptulose7-phosphate <=> H+ + CDP + Sedoheptulose 1,7-bisphosphate  (cytosol)

56. Sodium Pump, EC 3.6.3.9, 7.2.2.l
   H2O [extracellular] + 2 K+ [extracellular] + ATP [cytosol] + 3 Na+ [extracellular] <=> 2 K+ [cytosol] + 3 Na+ [cytosol] + ADP [cytosol] + Phosphate [cytosol] + H+ [cytosol]

57. AcylCarrierProteinSynthase
   H2O + CoA => Adenosine 3-5-bisphosphate + 2 H+ + Phosphopantetheine  (cytosol)

58. 3'(2'),5'-BISPHOSPHATE-NUCLEOTIDASE-RXN, EC 3.1.3.7
   H2O + Adenosine 3-5-bisphosphate => Phosphate + AMP  (cytosol)
   Genes: gvg:HMPREF0421_20492 or kst:KSMBR1_2007 or dal:Dalk_2742

59. Peptidoglycan synthesis
   Undecaprenyl-diphospho-N-acetylmuramoyl-(N-acetylglucosamine)-L-alanyl-gamma-D-glutamyl-L-lysyl-D-alanyl-D-alanine + Undecaprenyl-diphospho-N-acetylmuramoyl--N-acetylglucosamine-L-ala-D-glu-meso-2-6-diaminopimeloyl-D-ala-D-ala + 4 ATP + H2O => generic peptidoglycan (mass) + Bactoprenyl diphosphate + 0.5 D-Alanine + 4 ADP + 4 Phosphate  (cytosol)

60. tetrapeptide L,D-carboxypeptidase
   L-alanine-D-glutamate-meso-2,6-diaminoheptanedioate-D-alanine + H2O <=> D-Alanine + L-alanine-D-glutamate-meso-2,6-diaminoheptanedioate  (cytosol)

61. UDP-N-acetylmuramate:L-alanyl-gamma-D-glutamyl-meso-diaminopimelate ligase
   L-alanine-D-glutamate-meso-2,6-diaminoheptanedioate + ATP + UDP-MurNAc <=> ADP + Phosphate + H+ + UDP-N-acetylmuramoyl-L-alanyl-D-gamma-glutamyl-meso-2-6-diaminopimelate  (cytosol)

62. Myristicoyl-CoA desaturase (n-C14:0CoA -> n-C14:1CoA)
   Myristoyl-CoA + NADPH + O2 + 2 H+ <=> Tetradecenoyl-CoA + 2 H2O + NADP  (cytosol)

63. Fatty acid oxidation (double bond on odd num. carbon), peroxisomal
   6 H2O + 6 NAD + 5 O2 + 6 CoA + Tetradecenoyl-CoA <=> 6 NADH + 7 Acetyl-CoA + 5 H2O2 + 7 H+  (cytosol)

64. fatty acid oxidation (tetradecansoyl-CoA), peroxisomal
   Lignoceroyl-CoA + 3 H2O + 3 NAD + 3 O2 + 3 CoA <=> strcoa + 3 NADH + 3 Acetyl-CoA + 3 H2O2 + 3 H+  (cytosol)

65. stearoyl-1-acylglycerol-3-phosphate O-acyltransferase, EC 2.3.1.51
   H+ + strcoa + 1-octadecanoyl-sn-glycerol 3-phosphate <=> CoA + 1,2-dioctadecanoyl-sn-glycerol 3-phosphate  (cytosol)

66. cardiolipin hydrolase (periplasm, n-C18:0)
   cardiolipin tetraoctadecanoyl + H2O <=> 1,2-dioctadecanoyl-sn-glycerol 3-phosphate + Phosphatidylglycerol dioctadecanoyl  (cytosol)

67. cardiolipin synthase (periplasmic, n-C18:0)
   2 Phosphatidylglycerol dioctadecanoyl <=> Glycerol + cardiolipin tetraoctadecanoyl  (cytosol)

68. Hydrogen-sulfide:ferredoxin oxidoreductase, EC 1.8.7.1
   3 H2O + Selenide + 6 Oxidizedferredoxin <=> 7 H+ + Selenite + 6 Reducedferredoxin  (cytosol)

69. Hydrogen selenide:NADP+ oxidoreductase, EC 1.8.1.2
   3 H2O + 3 NADPH + Selenide <=> 3 NADP + 10 H+ + Selenite  (cytosol)

70. Ornithine Ketoacid Aminotransferase, EC 2.6.1.13
   Glyoxalate + Ornithine <=> Glycine + L-Glutamate5-semialdehyde  (cytosol)

71. Ornithine Ketoacid Aminotransferase, EC 2.6.1.13
   Ornithine + p-hydroxyphenylpyruvate <=> L-Tyrosine + L-Glutamate5-semialdehyde  (cytosol)

72. R08125, EC 3.5.-.-
   H2O + Fructoselysine 6-phosphate <=> L-Lysine + 6-O-phosphonato-alpha-D-glucopyranose  (cytosol)

73. Glucose 6-Phosphate Dehydrogenase (G6P-A), EC 1.1.1.49
   6-O-phosphonato-alpha-D-glucopyranose + NADP <=> NADPH + H+ + 6-phospho-D-glucono-1-5-lactone  (cytosol)
   Genes: gvg:HMPREF0421_21326

74. Nicotinate Nucleotide Pyrophosphate Phosphoribosyltransferase Carboxylating
   H+ + 5 PRPP + 3 Quinolinate => 6 PPi + 13 CO + 3 Nicotinate ribonucleotide  (cytosol)

75. diacylglycerol kinase (n-C14:0), EC 2.7.1.107
   ATP + 1,2-Diacyl-sn-glycerol ditetradecanoyl <=> 1,2-ditetradecanoyl-sn-glycerol 3-phosphate + ADP  (cytosol)

76. myristoyl-1-acylglycerol-3-phosphate O-acyltransferase, EC 2.3.1.51
   1-tetradecanoyl-sn-glycerol 3-phosphate + H+ + Myristoyl-CoA <=> CoA + 1,2-ditetradecanoyl-sn-glycerol 3-phosphate  (cytosol)

77. CDP-Diacylglycerol pyrophostatase (n-C14:0), EC 3.6.1.26
   CDP-1,2-ditetradecanoylglycerol + H2O <=> CMP + H+ + 1,2-ditetradecanoyl-sn-glycerol 3-phosphate  (cytosol)

78. aminopeptidase (pro-gly), EC 3.4.11.2
   L-Prolinylglycine + H2O => Glycine + 2 H+ + L-Proline  (cytosol)

79. Decaprenyl diphosphate synthase
   7 Isopentenyldiphosphate + Farnesyldiphosphate <=> (E,E,E,E,E,E,E,Z,Z) Decaprenyl diphosphate + 7 PPi + 7 H+  (cytosol)

80. myristoyl-glycerol-3-phosphate O-acyltransferase, EC 2.3.1.15
   Glycerol-3-phosphate + Myristoyl-CoA <=> CoA + 1-tetradecanoyl-sn-glycerol 3-phosphate  (cytosol)

81. L-Aspartate:ammonia ligase (ADP-forming), EC 6.3.1.4
   ATP + NH3 + L-Aspartate => L-Asparagine + ADP + Phosphate + H+  (cytosol)

82. DNA replication
   dATP + 0.5 dCTP + TTP + 0.5 dGTP + 4 ATP + H2O => DNA replication + 4 ADP + 4 Phosphate + PPi  (cytosol)

83. protoporphyrinogen oxidase anaerobic
   ProtoporphyrinogenIX <=> 6 H+ + Protoporphyrin  (cytosol)

84. Protoporphyrinogen oxidase, EC 1.3.3.4
   3 O2 + 6 H+ + ProtoporphyrinogenIX <=> 6 H2O + Protoporphyrin  (cytosol)

85. RNA transcription
   0.5 CTP + 0.5 UTP + 2 ATP + 0.5 GTP + H2O => RNA transcription + 2 ADP + 2 Phosphate + PPi  (cytosol)

86. Pyridoxal 5'-Phosphate Synthase (Glutamine Hydrolyzing), EC 4.3.3.6
   NH3 + ribose-5-phosphate + Glyceraldehyde3-phosphate => 4 H2O + Phosphate + Pyridoxal phosphate + H+  (cytosol)

87. Phosphatidylglycerol synthase (n-C14:0), EC 2.7.8.5
   Glycerol-3-phosphate + CDP-1,2-ditetradecanoylglycerol <=> Phosphatidylglycerophosphate ditetradecanoyl + CMP  (cytosol)

88. rxn40643_c, EC 1.14.14.47
   4 O2 + 2 L-Arginine + 4 H+ + 3 Reduced-flavodoxins <=> 4 H2O + 2 Citrulline + 2 NO + 3 Oxidized-flavodoxins  (cytosol)

89. fatty-acid--CoA ligase (n-C24:0), peroxisomal
   ATP + CoA + tetracosanoate => Lignoceroyl-CoA + PPi + AMP + H+  (cytosol)

Genes: lpar:FAM21731_01288, aur:HMPREF9243_1865, cth:Cthe_0605, aft:BBF96_05200, gvg:HMPREF0421_21326, gva:HMPREF0424_1179, lacy:A4V08_23345, dto:TOL2_C38020, bmx:BMS_2753, bsed:DN745_08300, mbu:Mbur_1899, gba:J421_2715, pcay:FRD00_28285, cgrn:4412665_01849, mro:MROS_1678, gvg:HMPREF0421_20382, gvh:HMPREF9231_1307, gvg:HMPREF0421_20579, kin:AB182_08190, gvg:HMPREF0421_21031, pfla:Pflav_073950, gvg:HMPREF0421_20896, gvh:HMPREF9231_0066, pcay:FRD00_13355, rpe:RPE_1761, azt:TSH58p_03810, gva:HMPREF0424_1119, gvg:HMPREF0421_20492, kst:KSMBR1_2007, dal:Dalk_2742, scd:Spica_1403, gvh:HMPREF9231_0802, gvh:HMPREF9231_0350, gvg:HMPREF0421_21230, gvh:HMPREF9231_0993, noa:BKM31_32915, lagg:B0E33_10030